Arginine and proline metabolism in Bradyrhizobium yuanmingense CCBAU 35157
Subsystem of AGORA2 Bradyrhizobium yuanmingense CCBAU 35157, a genome-scale metabolic model of Bradyrhizobium yuanmingense CCBAU 35157, version 2.01. It holds 26 reactions and 37 genes.

1. 1-Pyrroline-4-hydroxy-2-carboxylate aminohydrolase (decyclizing) (1P4H2CBXLAH), EC 3.5.4.22
   1-Pyrroline-4-hydroxy-2-carboxylate + H2O + H+ <=> 2,5-Dioxopentanoate + Ammonium  (cytosol)
   Genes: IC46_RS05260
   MetaNetX MNXR93752

2. 5-deoxyadenosine nuclosidase (5DOAN)
   5-Deoxyadenosine + H2O => 5-deoxyribose + Adenine  (cytosol)

3. Trans-aconitate methyltransferase (ACONMT), EC 2.1.1.144
   trans-Aconitate + S-Adenosyl-L-methionine => E-3-carboxy-2-pentenedioate 6-methyl ester + S-Adenosyl-L-homocysteine  (cytosol)
   Genes: IC46_RS12795
   MetaNetX MNXR441

4. acetylornithine transaminase (ACOTA), EC 2.6.1.11
   N(2)-acetyl-L-ornithine + 2-Oxoglutarate <=> 2-acetamido-5-oxopentanoate + L-glutamate  (cytosol)
   Genes: IC46_RS27905 or IC46_RS08455
   MetaNetX MNXR30610

5. glutamate 5-kinase (GLU5K), EC 2.7.2.11
   ATP + L-glutamate => ADP + L-Glutamate 5-phosphate  (cytosol)
   Genes: IC46_RS33065 or IC46_RS20755
   MetaNetX MNXR32778

6. Glutamate-5-semialdehyde dehydrogenase, reversible (G5SDr), EC 1.2.1.41
   L-Glutamate 5-phosphate + H+ + NADPH <=> L-Glutamate 5-semialdehyde + NADP+ + phosphate  (cytosol)
   Genes: IC46_RS20760
   MetaNetX MNXR2454

7. ornithine transacetylase (ORNTAC), EC 2.3.1.35
   N(2)-acetyl-L-ornithine + L-glutamate <=> N-acetyl-L-glutamate(2-) + Ornithine  (cytosol)
   Genes: IC46_RS33465
   MetaNetX MNXR32051

8. acetylglutamate kinase (ACGK), EC 2.7.2.8
   N-acetyl-L-glutamate(2-) + ATP => N-acetyl-L-gamma-glutamyl phosphate(3-) + ADP  (cytosol)
   Genes: IC46_RS31810 or IC46_RS21090
   MetaNetX MNXR382

9. ornithine cyclodeaminase (ORNCD), EC 4.3.1.12
   Ornithine => Ammonium + L-proline  (cytosol)
   Genes: IC46_RS14760
   MetaNetX MNXR83536

10. L-ProlineNADP+ 5-oxidoreductase (P5CRyr), EC 1.5.1.2
   NADP+ + L-proline <=> 1-Pyrroline-5-carboxylate + 2 H+ + NADPH  (cytosol)
   Genes: IC46_RS21905
   MetaNetX MNXR7299

11. L-ProlineNAD+ 5-Oxidoreductase (PRO1x), EC 1.5.1.2, 1.5.99.8
   NAD+ + L-proline => 1-Pyrroline-5-carboxylate + 2 H+ + NADH  (cytosol)
   Genes: IC46_RS21905
   Rhea 14108; KEGG R01248; MetaNetX MNXR102303

12. Proline Dehydrogenase (PROD2), EC 1.5.-.-, 1.5.99.8
   FAD + L-proline => 1-Pyrroline-5-carboxylate + FADH2 + H+  (cytosol)
   Genes: IC46_RS22715 or IC46_RS22720
   KEGG R10507; MetaNetX MNXR103187

13. ornithine transaminase (ORNTA), EC 2.6.1.13
   2-Oxoglutarate + Ornithine => L-Glutamate 5-semialdehyde + L-glutamate  (cytosol)
   Genes: IC46_RS13320
   MetaNetX MNXR32050

14. allophanate hydrolase (ALPHNH), EC 3.5.1.54
   Allophanate + H2O + 3 H+ => 2 CO2 + 2 Ammonium  (cytosol)
   Genes: (IC46_RS08740 or IC46_RS36845) or (IC46_RS27845 and IC46_RS27840)
   MetaNetX MNXR81667

15. amidase (AMID), EC 3.5.1.4
   4-Guanidinobutanamide + H2O => 4-Guanidinobutanoate + Ammonium  (cytosol)
   Genes: IC46_RS33435 or IC46_RS09160
   MetaNetX MNXR81677

16. amidase (AMID2), EC 3.5.1.4
   H2O + 2-Phenylacetamide => Ammonium + phenylacetate  (cytosol)
   Genes: IC46_RS33435 or IC46_RS09160
   MetaNetX MNXR81678

17. amidase (AMID4), EC 3.5.1.4
   Acetamide + H2O => Acetate + Ammonium  (cytosol)
   Genes: IC46_RS09160 or IC46_RS33435
   MetaNetX MNXR81680

18. amidase (AMID5), EC 3.5.1.4
   Acrylamide + H2O => acrylate + Ammonium  (cytosol)
   Genes: IC46_RS09160 or IC46_RS33435
   MetaNetX MNXR81681

19. Arginine deiminase (ARGDA), EC 3.5.3.6
   L-arginine + H2O => L-citrulline + Ammonium  (cytosol)
   Genes: IC46_RS26070
   MetaNetX MNXR81722

20. L-Erythro-4-Hydroxyglutamate:2-Oxoglutarate Aminotransferase (EHGLAT), EC 2.6.1.1
   2-Oxoglutarate + erythro-4-hydroxy-L-glutamate(1-) => 4-hydroxy-2-oxoglutarate(2-) + L-glutamate  (cytosol)
   Genes: IC46_RS22090 or IC46_RS05635 or IC46_RS38310 or IC46_RS36640
   MetaNetX MNXR33771

21. 2-dehydro-3-deoxy-phosphogluconate aldolase (DDPGA), EC 4.1.2.14
   4-hydroxy-2-oxoglutarate(2-) <=> glyoxylate + Pyruvate  (cytosol)
   Genes: IC46_RS07620 and IC46_RS07620
   MetaNetX MNXR1487

22. 5-Methylthioadenosine Phosphorylase (MTAP), EC 2.4.2.28
   5-Methylthioadenosine + phosphate => 5-Methylthio-5-deoxy-D-ribose 1-phosphate + Adenine  (cytosol)
   Genes: IC46_RS09230
   Rhea 11855; KEGG R01402; MetaNetX MNXR101745

23. 5-Methylthioribose-1-Phosphate Isomerase (MTRI), EC 5.3.1.23
   5-Methylthio-5-deoxy-D-ribose 1-phosphate <=> 5-Methylthio-5-deoxy-D-ribulose 1-phosphate  (cytosol)
   Genes: IC46_RS09225
   Rhea 19992; KEGG R04420; MetaNetX MNXR101759

24. 5-methylthioribose kinase (MTRK), EC 2.7.1.100
   5-Methylthio-D-ribose + ATP => 5-Methylthio-5-deoxy-D-ribose 1-phosphate + ADP + H+  (cytosol)
   Genes: IC46_RS23595
   MetaNetX MNXR3651

25. Proline dehydrogenase (trans-4-Hydroxy-L-proline) (PROD3), EC 1.5.99.8
   trans-4-hydroxy-L-proline + FAD <=> L-1-Pyrroline-3-hydroxy-5-carboxylate + FADH2 + H+  (cytosol)
   Genes: IC46_RS22715 or IC46_RS22720
   MetaNetX MNXR85051

26. urease (UREA), EC 3.5.1.5
   H2O + 2 H+ + Urea => CO2 + 2 Ammonium  (cytosol)
   Genes: (IC46_RS02820 and IC46_RS02825 and IC46_RS02835) or (IC46_RS02850 and IC46_RS37885 and IC46_RS02815 and IC46_RS02855)
   MetaNetX MNXR84402